# Lipoic acid metabolism - Alteromonas sp. 4B03
KEGG pathway alts00785
Organism: Alteromonas sp. 4B03 (Prokaryotes > Bacteria > other Gammaproteobacteria > Alteromonas)
Projected from a reference pathway through KEGG orthologs, so not all of it need apply to this organism.
Only part of this genome's gene assignments is listed here.
Class: Metabolism > Metabolism of cofactors and vitamins

[Glycine cleavage system (module M00621, partly present)]
Step 1: Glycine + Lipoylprotein => [Protein]-S8-aminomethyldihydrolipoyllysine + CO2. Reaction R03425.
Step 2: [Protein]-S8-aminomethyldihydrolipoyllysine + Tetrahydrofolate <=> Dihydrolipoylprotein + 5,10-Methylenetetrahydrofolate + Ammonia (R04125, EC 2.1.2.10). Catalysed by glycine cleavage system T protein (aminomethyltransferase): gcvT (VYL94_14570).
Step 3: Dihydrolipoylprotein <=> Lipoylprotein. Dihydrolipoylprotein + NAD+ <=> Lipoylprotein + NADH + H+ (R03815, EC 1.8.1.4). Catalysed by dihydrolipoyl dehydrogenase: lpdA (VYL94_14710).
Step 4: From the substrate of step 2: Glycine + Tetrahydrofolate => Ammonia + 5,10-Methylenetetrahydrofolate. Glycine + Tetrahydrofolate + NAD+ <=> 5,10-Methylenetetrahydrofolate + Ammonia + CO2 + NADH + H+ (R01221, EC 1.4.1.27). Catalysed by dihydrolipoyl dehydrogenase: lpdA; glycine cleavage system T protein (aminomethyltransferase): gcvT.

[Further reactions]
Pyruvate + Thiamin diphosphate => 2-(alpha-Hydroxyethyl)thiamine diphosphate. Pyruvate + Thiamin diphosphate <=> 2-(alpha-Hydroxyethyl)thiamine diphosphate + CO2 (R00014, EC 1.2.4.1). Catalysed by pyruvate dehydrogenase E1 component: aceE (VYL94_14720).
2-(alpha-Hydroxyethyl)thiamine diphosphate + Enzyme N6-(lipoyl)lysine <=> [Dihydrolipoyllysine-residue acetyltransferase] S-acetyldihydrolipoyllysine + Thiamin diphosphate (R03270, EC 1.2.4.1). Catalysed by pyruvate dehydrogenase E1 component: aceE.
Enzyme N6-(dihydrolipoyl)lysine <=> Enzyme N6-(lipoyl)lysine. Enzyme N6-(dihydrolipoyl)lysine + NAD+ <=> Enzyme N6-(lipoyl)lysine + NADH + H+ (R07618, EC 1.8.1.4). Catalysed by dihydrolipoyl dehydrogenase: lpdA.
